Pathway: Sulfur cycle - Salinivirga cyanobacteriivorans
KEGG pathway blq01320
Organism: Salinivirga cyanobacteriivorans (Prokaryotes > Bacteria > Bacteroidota > Salinivirga)
The steps and any description are KEGG's general ones. This genome's genes are matched to them by orthology.
Class: Pathway map

[Assimilatory sulfate reduction, sulfate => H2S (module M00176, partly present)]
1. Sulfate => Adenylyl sulfate. ATP + Sulfate <=> Diphosphate + Adenylyl sulfate (R00529, EC 2.7.7.4). Catalysed by sulfate adenylyltransferase subunit 1: cysNC (L21SP5_03522); sulfate adenylyltransferase subunit 2: cysD (L21SP5_03523).
2. Adenylyl sulfate => 3'-Phosphoadenylyl sulfate. ATP + Adenylyl sulfate <=> ADP + 3'-Phosphoadenylyl sulfate (R00509, EC 2.7.1.25). Catalysed by adenylylsulfate kinase: cysC (L21SP5_02392).
3. 3'-Phosphoadenylyl sulfate => Sulfite. Thioredoxin + 3'-Phosphoadenylyl sulfate <=> Thioredoxin disulfide + Sulfite + Adenosine 3',5'-bisphosphate (R02021, EC 1.8.4.8). Catalysed by phosphoadenosine phosphosulfate reductase: cysH (L21SP5_03524).
4. Sulfite => Hydrogen sulfide. Reaction R00858 or R00859. No gene is listed for this step.

[Further reactions]
  Hydrogen sulfide => L-Cysteine. O-Acetyl-L-serine + Hydrogen sulfide <=> L-Cysteine + Acetate (R00897, EC 2.5.1.47). Catalysed by cysteine synthase: cysK_1 (L21SP5_01867), cysK_2 (L21SP5_02722).

[Modules complete in this genome]
  Cysteine biosynthesis, serine => cysteine (M00021)
